Ubiquinone and other terpenoid-quinone biosynthesis in Eubacterium oxidoreducens
Subsystem of 1732.0 (lanl/friendlyNets), a genome-scale metabolic model of Eubacterium oxidoreducens. It holds 11 reactions and 5 genes.
The model file names no subsystems; reactions are grouped by the subsystem or pathway that their identifiers have in BiGG, VMH, KEGG or MetaCyc, so a group may be only a fragment of its pathway.

- 2-Oxoglutarate + L-Tyrosine <-> L-Glutamate + p-hydroxyphenylpyruvate in the cytosol. L-Tyrosine:2-oxoglutarate aminotransferase (EC 2.6.1.1, 2.6.1.5, 2.6.1.57), encoded by SDB26352.1 or SDB05987.1 or SDB26352.1 or SDB02599.1 or SDB31116.1 or SDB05987.1 or SDB26339.1 or SDB26352.1 or SDB05987.1.
- Chorismate -> 4-Hydroxybenzoate + Pyruvate in the cytosol. chorismate pyruvate-lyase (4-hydroxybenzoate-forming) (EC 4.1.3.40), no gene assigned.
- 4-Hydroxybenzoate + Farnesylfarnesylgeraniol -> 3-Octaprenyl-4-hydroxybenzoate + PPi + H+ in the cytosol. all-trans-octaprenyl-diphosphate:4-hydroxybenzoate 3-octaprenyltransferase (EC 2.5.1.-, 2.5.1.39), no gene assigned.
- Chorismate -> Isochorismate in the cytosol. Chorismate hydroxymutase (EC 5.4.4.2, 5.4.99.6), no gene assigned.
- Isochorismate + 2-Oxoglutarate + H+ -> CO2 + 2-Succinyl-5-enolpyruvyl-6-hydroxy-3-cyclohexene-1-carboxylate in the cytosol. 2-succinyl-5-enolpyruvyl-6-hydroxy-3-cyclohexene-1-carboxylate synthase (EC 2.2.1.9), no gene assigned.
- 2-Succinyl-5-enolpyruvyl-6-hydroxy-3-cyclohexene-1-carboxylate -> SHCHC + Pyruvate in the cytosol. 2-succinyl-6-hydroxy-2,4-cyclohexadiene-1-carboxylate synthase (EC 4.2.99.20), no gene assigned.
- SHCHC -> H2O + Succinylbenzoate in the cytosol. (1R,6R)-6-hydroxy-2-succinylcyclohexa-2,4-diene-1-carboxylate hydrolyase (2-succinylbenzoate-forming) (EC 4.2.1.113), no gene assigned.
- Succinylbenzoate + ATP + CoA -> PPi + AMP + H+ + Succinylbenzoyl-CoA in the cytosol. O-Succinylbenzoate:CoA ligase (AMP-forming) (EC 6.2.1.26), no gene assigned.
- 2-Octaprenyl-6-methoxyphenol + NADPH + O2 -> H2O + NADP + H+ + 2-Octaprenyl-6-methoxy-1,4-benzoquinone in the cytosol. rxn03396 (EC 1.14.13.-), no gene assigned.
- 2-Octaprenyl-6-methoxy-1,4-benzoquinone + S-Adenosyl-L-methionine -> 2-Octaprenyl-3-methyl-6-methoxy-1,4-benzoquinone + S-Adenosyl-homocysteine + H+ in the cytosol. rxn03397_c0 (EC 2.1.1.201), no gene assigned.
- NADPH + O2 + H+ + 2-Octaprenyl-3-methyl-6-methoxy-1,4-benzoquinone -> 2-Octaprenyl-3-methyl-5-hydroxy-6-methoxy-1,4-benzoquinone + H2O + NADP in the cytosol. 2-Octaprenyl-3-methyl-6-methoxy-1,4-benzoquinone ,NADPH2:oxygen oxidoreductase (EC 1.14.13.-), no gene assigned.

Genes: SDB26352.1, SDB05987.1, SDB02599.1, SDB31116.1, SDB26339.1